# 2-Oxocarboxylic acid metabolism - Mycoplasmopsis pullorum
KEGG pathway mpul01210
Organism: Mycoplasmopsis pullorum (Prokaryotes > Bacteria > Mycoplasmatota > Mycoplasmopsis)
Derived from the reference map by orthology, which does not show that the pathway is active here.
Only part of this genome's gene assignments is listed here.
Class: Pathway map

Reactions:
2-Oxoglutarate => Succinyl-CoA. 2-Oxoglutarate + CoA + NAD+ <=> Succinyl-CoA + CO2 + NADH + H+ (R08549, EC 1.2.1.105). Catalysed by dihydrolipoyl dehydrogenase: BLA55_03250.
2-Oxoadipate => Glutaryl-CoA. 2-Oxoadipate + CoA + NAD+ <=> Glutaryl-CoA + CO2 + NADH + H+ (R01933, EC 1.2.1.-). Catalysed by dihydrolipoyl dehydrogenase: BLA55_03250.
Pyruvate => Acetyl-CoA. Pyruvate + CoA + NAD+ <=> Acetyl-CoA + CO2 + NADH + H+ (R00209, EC 1.2.1.104). Catalysed by pyruvate dehydrogenase E1 component subunit alpha: BLA55_03235; pyruvate dehydrogenase E1 component subunit beta: BLA55_03240; dihydrolipoyl dehydrogenase: BLA55_03250; pyruvate dehydrogenase E2 component (dihydrolipoyllysine-residue acetyltransferase): BLA55_03245.
3-Methyl-2-oxobutanoic acid => 2-Methylpropanoyl-CoA. 3-Methyl-2-oxobutanoic acid + CoA + NAD+ <=> 2-Methylpropanoyl-CoA + CO2 + NADH + H+ (R01210, EC 1.2.1.25). Catalysed by dihydrolipoyl dehydrogenase: BLA55_03250.
(S)-3-Methyl-2-oxopentanoic acid => (S)-2-Methylbutanoyl-CoA. (S)-3-Methyl-2-oxopentanoic acid + CoA + NAD+ <=> (S)-2-Methylbutanoyl-CoA + CO2 + NADH + H+ (R03171, EC 1.2.1.25). Catalysed by dihydrolipoyl dehydrogenase: BLA55_03250.
4-Methyl-2-oxopentanoate => 3-Methylbutanoyl-CoA. 4-Methyl-2-oxopentanoate + CoA + NAD+ <=> 3-Methylbutanoyl-CoA + CO2 + NADH + H+ (R01651, EC 1.2.1.25). Catalysed by dihydrolipoyl dehydrogenase: BLA55_03250.

Modules complete in this genome:
Pyruvate oxidation, pyruvate => acetyl-CoA (M00307)
